# 2-Oxocarboxylic acid metabolism - Bartonella bennetti
KEGG pathway bben01210
Organism: Bartonella bennetti (Prokaryotes > Bacteria > Alphaproteobacteria > Bartonella)
Projected from a reference pathway through KEGG orthologs, so not all of it need apply to this organism.
Only part of this genome's gene assignments is listed here.
Class: Pathway map

2-Oxocarboxylic acids, also called 2-oxo acids and alpha-keto acids, are the most elementary set of metabolites that includes pyruvate (2-oxopropanoate), 2-oxobutanoate, oxaloacetate (2-oxosuccinate) and 2-oxoglutarate. This diagram illustrates the architecture of chain extension and modification reaction modules for 2-oxocarboxylic acids. The chain extension module RM001 is a tricarboxylic pathway where acetyl-CoA derived carbon is used to extend the chain length by one. The chain modification modules RM002 (including RM032) and RM033, together with a reductive amination step (RC00006 or RC00036), generate basic and branched-chain amino acids, respectively. The modification module RM030 is used in the biosynthesis of glucosinolates, a class of plant secondary metabolites, for conversion to oxime followed by addition of thio-glucose moiety. Furthermore, the chain extension from 2-oxoadipate to 2-oxosuberate is followed by coenzyme B biosynthesis in methonogenic archaea.

## Reactions
* N-Acetyl-L-glutamate => N-Acetyl-L-glutamate 5-phosphate. ATP + N-Acetyl-L-glutamate <=> ADP + N-Acetyl-L-glutamate 5-phosphate (R02649, EC 2.7.2.8). Catalysed by acetylglutamate kinase: argB (ACJTDF_06955).
* N-Acetyl-L-glutamate 5-phosphate => N-Acetyl-L-glutamate 5-semialdehyde. N-Acetyl-L-glutamate 5-semialdehyde + Orthophosphate + NADP+ <=> N-Acetyl-L-glutamate 5-phosphate + NADPH + H+ (R03443, EC 1.2.1.38). Catalysed by N-acetyl-gamma-glutamyl-phosphate reductase: argC (ACJTDF_02740).
* 2-Oxoglutarate => Succinyl-CoA. 2-Oxoglutarate + CoA + NAD+ <=> Succinyl-CoA + CO2 + NADH + H+ (R08549, EC 1.2.1.105). Catalysed by dihydrolipoyl dehydrogenase: lpdA (ACJTDF_03870), lpdA (ACJTDF_06600); 2-oxoglutarate dehydrogenase E2 component (dihydrolipoamide succinyltransferase): odhB (ACJTDF_06605).
* 2-Oxoadipate => Glutaryl-CoA. 2-Oxoadipate + CoA + NAD+ <=> Glutaryl-CoA + CO2 + NADH + H+ (R01933, EC 1.2.1.-). Catalysed by dihydrolipoyl dehydrogenase: lpdA; 2-oxoglutarate dehydrogenase E2 component (dihydrolipoamide succinyltransferase): odhB.
* Pyruvate => Acetyl-CoA. Pyruvate + CoA + NAD+ <=> Acetyl-CoA + CO2 + NADH + H+ (R00209, EC 1.2.1.104). Catalysed by dihydrolipoyl dehydrogenase: lpdA.
* 3-Methyl-2-oxobutanoic acid => 2-Methylpropanoyl-CoA. 3-Methyl-2-oxobutanoic acid + CoA + NAD+ <=> 2-Methylpropanoyl-CoA + CO2 + NADH + H+ (R01210, EC 1.2.1.25). Catalysed by dihydrolipoyl dehydrogenase: lpdA.
* (S)-3-Methyl-2-oxopentanoic acid => (S)-2-Methylbutanoyl-CoA. (S)-3-Methyl-2-oxopentanoic acid + CoA + NAD+ <=> (S)-2-Methylbutanoyl-CoA + CO2 + NADH + H+ (R03171, EC 1.2.1.25). Catalysed by dihydrolipoyl dehydrogenase: lpdA.
* 4-Methyl-2-oxopentanoate => 3-Methylbutanoyl-CoA. 4-Methyl-2-oxopentanoate + CoA + NAD+ <=> 3-Methylbutanoyl-CoA + CO2 + NADH + H+ (R01651, EC 1.2.1.25). Catalysed by dihydrolipoyl dehydrogenase: lpdA.
